blankName (saracardoso/Metabolic_Models): O-glycan metabolism
Organism: Homo sapiens
19 reactions and 33 genes.

1. MAR07197
   [protein] + serine => [protein]-L-serine + H2O  (cytosol) Closed in the default model.

2. MAR07436, EC 2.4.1.41
   [protein]-L-serine + UDP-N-acetyl-D-galactosamine => H+ + Tn-antigen + UDP  (Golgi apparatus)
   Genes: GALNT16 or GALNTL5 or GALNT7 or GALNT18 or GALNT3 or GALNT12 or GALNT8 or GALNT15 or GALNT5 or GALNT6 or GALNT1 or GALNT2 or GALNT13 or GALNT14 or GALNT10 or GALNTL6 or GALNT11 or GALNT9 or GALNT17 or GALNT4 or POC1B-GALNT4

3. MAR07174, EC 2.4.1.147
   Tn-antigen + UDP-N-acetylglucosamine => core 3 + H+ + UDP  (Golgi apparatus)
   Genes: B3GNT6

4. MAR07175, EC 2.4.1.148
   core 3 + UDP-N-acetylglucosamine => core 4 + H+ + UDP  (Golgi apparatus)
   Genes: GCNT3 or B3GNT6

5. MAR07180, EC 2.4.1.102
   Tn-antigen + UDP-N-acetylglucosamine => G00031 + H+ + UDP  (Golgi apparatus)
   Genes: GCNT3 or GCNT4 or GCNT1

6. MAR07181, EC 2.4.1.-
   G00031 + UDP-galactose => G00032 + H+ + UDP  (Golgi apparatus)
   Genes: B4GALT5

7. MAR07183, EC 2.4.99.3
   CMP-N-acetylneuraminate + Tn-antigen => CMP + H+ + sialyl-Tn antigen  (Golgi apparatus)
   Genes: ST6GALNAC1

8. MAR07438, EC 2.4.1.122
   Tn-antigen + UDP-galactose => H+ + T-antigen + UDP  (Golgi apparatus)
   Genes: C1GALT1 or C1GALT1C1

9. MAR07171, EC 2.4.99.4
   CMP-N-acetylneuraminate + T-antigen => CMP + H+ + sialyl-T antigen  (Golgi apparatus)
   Genes: ST3GAL1 or ST3GAL4 or ST3GAL2

10. MAR07172, EC 2.4.99.3
   CMP-N-acetylneuraminate + sialyl-T antigen => CMP + disialyl-T antigen + H+  (Golgi apparatus)
   Genes: ST6GALNAC1

11. MAR07440, EC 2.4.1.102
   T-antigen + UDP-N-acetylglucosamine => core 2 + H+ + UDP  (Golgi apparatus)
   Genes: GCNT3 or GCNT4 or GCNT1

12. MAR08255, EC 2.4.1.-
   core 2 + UDP-N-acetylglucosamine => glcnac-alpha-1,4-core 2 + H+ + UDP  (Golgi apparatus)
   Genes: A4GNT Closed in the default model.

13. MAR08254, EC 2.4.1.-
   T-antigen + UDP-N-acetylglucosamine => glcnac-alpha-1,4-core 1 + H+ + UDP  (Golgi apparatus)
   Genes: A4GNT Closed in the default model.

14. MAR08256
   Tn-antigen + UDP-N-acetyl-D-galactosamine => core 5 + H+ + UDP  (Golgi apparatus) Closed in the default model.

15. MAR08257
   Tn-antigen + UDP-N-acetylglucosamine => core 6 + H+ + UDP  (Golgi apparatus)
   Genes: GCNT1

16. MAR08258
   core 6 + UDP-galactose => F1alpha + H+ + UDP  (Golgi apparatus)

17. MAR08260
   Tn-antigen + UDP-N-acetyl-D-galactosamine => core 7 + H+ + UDP  (Golgi apparatus) Closed in the default model.

18. MAR08261
   Tn-antigen + UDP-galactose => core 8 + H+ + UDP  (Golgi apparatus) Closed in the default model.

19. Galnac Transferase, Golgi Apparatus, EC 2.4.1.41
   UDP-N-acetyl-D-galactosamine + Protein-Linked Serine Or Threonine Residue (O-Glycosylation Site) => H+ + Tn-antigen + UDP  (Golgi apparatus)
   Genes: GALNT7 or GALNT3 or GALNT12 or GALNT8 or GALNT15 or GALNT5 or GALNT6 or GALNT1 or GALNT2 or GALNT13 or GALNT14 or GALNT10 or GALNT11 or GALNT9 or GALNT4
   Evidence: PMID 10767557, 12417297, 12507512, 12634319, 15147861, 9765313

Genes: ST3GAL1, ST3GAL4, ST3GAL2, ST6GALNAC1, B3GNT6, GCNT3, GCNT4, GCNT1, B4GALT5, GALNT16, GALNTL5, GALNT7, GALNT18, GALNT3, GALNT12, GALNT8, GALNT15, GALNT5, GALNT6, GALNT1, GALNT2, GALNT13, GALNT14, GALNT10, GALNTL6, GALNT11, GALNT9, GALNT17, GALNT4, POC1B-GALNT4, C1GALT1, C1GALT1C1, A4GNT